L-arabinose degradation I in Lactiplantibacillus plantarum WCFS1
Subsystem of Generated from BioCyc Pathway/Genome Database (SystemsBioinformatics/pub-data), a genome-scale metabolic model of Lactiplantibacillus plantarum WCFS1. It holds 3 reactions and 3 genes.

1. L-Arabinose ketol-isomerase (ARABISOM-RXN), EC 5.3.1.4
   L-arabinopyranose => L-ribulose  (CCO-CYTOSOL)
   Genes: lp_3554
   Note: BIOCYC: ARABISOM-RXN

2. ATP:L-ribulose 5-phosphotransferase (RXN0-5116), EC 2.7.1.16
   L-ribulose + ATP => L-ribulose 5-phosphate + H+ + ADP  (CCO-CYTOSOL)
   Genes: lp_3556
   Note: BIOCYC: RXN0-5116

3. L-ribulose-5-phosphate 4-epimerase (RIBULPEPIM-RXN), EC 5.1.3.4
   L-ribulose 5-phosphate <=> D-xylulose 5-phosphate  (CCO-CYTOSOL)
   Genes: lp_3555
   Note: BIOCYC: RIBULPEPIM-RXN

Genes: lp_3556, lp_3555, lp_3554